Generated from BioCyc Pathway/Genome Database (SystemsBioinformatics/pub-data): Reactions with no subsystem (part 5 of 6)
Organism: an organism or community that the file does not name
906 reactions and 354 genes.

- (R)-methylmalonate-semialdehyde <-> (S)-methylmalonate-semialdehyde in the CCO-CYTOSOL. RXN-14056, no gene assigned. BIOCYC: RXN-14056
- carbamoyl phosphate -> cyanate + phosphate + H+ in the CCO-CYTOSOL. RXN-17753, no gene assigned. BIOCYC: RXN-17753
- (2Z,4E)-2-hydroxyhexa-2,4-dienedioate -> 4-oxalocrotonate in the CCO-CYTOSOL. RXN-12354 (EC 5.3.2.-), no gene assigned. BIOCYC: RXN-12354
- autoinducer 2 -> (2R,4S)-2-methyl-2,4-dihydroxydihydrofuran-3-one in the CCO-CYTOSOL. RXN-10015, no gene assigned. BIOCYC: RXN-10015
- (2R,4S)-2-methyl-2,4-dihydroxydihydrofuran-3-one + H2O -> (2R,4S)-2-methyl-2,3,3,4-tetrahydroxytetrahydrofuran in the CCO-CYTOSOL. RXN-10017, no gene assigned. BIOCYC: RXN-10017
- a lipid II + H2O -> a N-acetylglucosamine--N-acetylmuramyl-(tetrapeptide) pyrophosphoryl-undecaprenol + D-alanine in the CCO-CYTOSOL. 3.4.16.4-RXN, encoded by BP0102. BIOCYC: 3.4.16.4-RXN
- Nalpha,Nepsilon-diacetyl-lysyl-D-alanyl-D-alanine + H2O <-> Nalpha,Nepsilon-diacetyl-lysyl-D-alanine + D-alanine + H+ in the CCO-CYTOSOL. RXN-19249 (EC 3.4.16.4), encoded by BP0102. BIOCYC: RXN-19249
- N-acetyl-muramoyl-(L-alanyl-gamma-D-glutamyl-L-lysyl-D-alanyl-D-alanine) + H2O <-> N-acetyl-muramoyl-(L-alanyl-gamma-D-glutamyl-L-lysyl-D-alanine) + D-alanine in the CCO-CYTOSOL. RXN-19256 (EC 3.4.16.4), encoded by BP0102. BIOCYC: RXN-19256
- L-alanyl-gamma-D-glutamyl-L-lysyl-D-alanyl-D-alanine + H2O <-> L-alanyl-gamma-D-glutamyl-L-lysyl-D-alanine + D-alanine in the CCO-CYTOSOL. RXN-19253 (EC 3.4.16.4), encoded by BP0102. BIOCYC: RXN-19253
- 2 hydroxyl radical + CTP -> 5-hydroxy-CTP + H2O in the CCO-CYTOSOL. RXN0-7080, no gene assigned. BIOCYC: RXN0-7080
- NADPH -> 1,2-dihydro-beta-NADP in the CCO-CYTOSOL. RXN-16765, no gene assigned. BIOCYC: RXN-16765
- preuroporphyrinogen -> uroporphyrinogen-I + H2O in the CCO-CYTOSOL. rxn02265, no gene assigned. BIOCYC: RXN-14396
- uroporphyrinogen-I + 4 H+ -> coproporphyrinogen I + 4 CO2 in the CCO-CYTOSOL. Uroporphyrinogen I carboxy-lyase (EC 4.1.1.37), encoded by BP3291. BIOCYC: RXN-10642
- 2 a peptidoglycan dimer (S. aureus) -> a peptidoglycan with D,D cross-link (S. aureus) + D-alanine in the CCO-CYTOSOL. RXN-11065 (EC 3.4.16.4), encoded by BP0102. BIOCYC: RXN-11065
- 2 hydroxyl radical + GTP -> 8-oxo-GTP + H2O in the CCO-CYTOSOL. RXN-11409, no gene assigned. BIOCYC: RXN-11409
- autoinducer 2 -> (2S,4S)-2-methyl-2,4-dihydroxydihydrofuran-3-one in the CCO-CYTOSOL. RXN-10016, no gene assigned. BIOCYC: RXN-10016
- (2S,4S)-2-methyl-2,4-dihydroxydihydrofuran-3-one + H2O -> (2S,4S)-2-methyl-2,3,3,4-tetrahydroxytetrahydrofuran in the CCO-CYTOSOL. RXN-10018, no gene assigned. BIOCYC: RXN-10018
- (S)-2,3,4,5-tetrahydrodipicolinate + H+ + H2O <-> L-alpha-amino-epsilon-keto-pimelate in the CCO-CYTOSOL. rxn03012 (EC 3.5.99.-), no gene assigned. BIOCYC: RXN-4821
- UDP-N-acetyl-alpha-D-muramoyl-L-alanyl-gamma-D-glutamyl-meso-2,6-diaminopimeloyl-D-alanyl-D-alanine + H2O -> UDP-N-acetylmuramoyl-L-alanyl-gamma-D-glutamyl-meso-2,6-diaminopimeloyl-D-alanine + D-alanine in the CCO-CYTOSOL. 3.4.17.8-RXN (EC 3.4.16.4), encoded by BP0102. BIOCYC: 3.4.17.8-RXN
- 2 a peptidoglycan dimer (meso-diaminopimelate containing) -> a peptidoglycan with D,D cross-links (meso-diaminopimelate containing) + D-alanine in the CCO-CYTOSOL. peptidoglycan transpeptidase (Gtam-negative bacteria) (EC 3.4.16.4), encoded by BP0102. BIOCYC: RXN-11302
- alpha-D-galactose 6-phosphate <-> beta-D-galactose 6-phosphate in the CCO-CYTOSOL. RXN-14816 (EC 5.1.3.-), no gene assigned. BIOCYC: RXN-14816
- sulfite + H+ <-> hydrogensulfite in the CCO-CYTOSOL. RXN-8315, no gene assigned. BIOCYC: RXN-8315
- 2 a peptidoglycan dimer (E. faeciums) + H+ -> a peptidoglycan tetramer with a D,D cross-link (Enterococcus faecium) + D-alanine in the CCO-CYTOSOL. RXN-11351 (EC 3.4.16.4), encoded by BP0102. BIOCYC: RXN-11351
- 3-oxo-5,6-didehydrosuberyl-CoA semialdehyde -> 2-hydroxycyclohepta-1,4,6-triene-1-carboxyl-CoA + H2O in the CCO-CYTOSOL. RXN-17752, no gene assigned. BIOCYC: RXN-17752
- 2-iminoacetate + H+ + H2O -> glyoxylate + ammonium in the CCO-CYTOSOL. RXN-13329, no gene assigned. BIOCYC: RXN-13329
- (2Z,4Z)-2-chloro-3-hydroxyhexa-2,4-dienedioate <-> 5-chloromaleylacetate in the CCO-CYTOSOL. RXN-18364, no gene assigned. BIOCYC: RXN-18364
- carbonic acid <-> hydrogencarbonate + H+ in the CCO-CYTOSOL. RXN-18031, no gene assigned. BIOCYC: RXN-18031
- hydrogencarbonate + H+ <-> CO2 + H2O in the CCO-CYTOSOL. Carbonic acid hydro-lyase (EC 4.2.1.1), encoded by BP3425. BIOCYC: RXN0-5224
- hydrogencarbonate <-> carbonate + H+ in the CCO-CYTOSOL. RXN-18032, no gene assigned. BIOCYC: RXN-18032
- alpha-D-mannopyranose 6-phosphate <-> beta-D-mannopyranose 6-phosphate in the CCO-CYTOSOL. RXN-14815 (EC 5.1.3.-), no gene assigned. BIOCYC: RXN-14815
- 24-hydroxy-3-oxocholest-4-en-26-oyl-CoA + NAD+ <-> 3,24-dioxocholest-4-en-26-oyl-CoA + NADH + H+ in the CCO-CYTOSOL. 3-hydroxyacyl-CoA dehydrogenase (EC 1.1.1.35), encoded by BP1917. BIOCYC: RXN-12705
- 3-hydroxy-cis,cis-muconate <-> 2-maleylacetate in the CCO-CYTOSOL. rxn02746, no gene assigned. BIOCYC: RXN-9922
- 2-oxopent-4-enoate <-> (2Z)-2-hydroxypenta-2,4-dienoate in the CCO-CYTOSOL. RXN-7282 (EC 5.3.2.-), no gene assigned. BIOCYC: RXN-7282
- (2Z)-2-hydroxypenta-2,4-dienoate <-> (3E)-2-oxopent-3-enoate in the CCO-CYTOSOL. RXN-13459 (EC 5.3.2.6), no gene assigned. BIOCYC: RXN-13459
- carbamate + 2 H+ -> CO2 + ammonium in the CCO-CYTOSOL. carbamate hydro-lyase, no gene assigned. BIOCYC: RXN0-5222
- keto-D-fructose 6-phosphate <-> beta-D-fructofuranose 6-phosphate in the CCO-CYTOSOL. RXN-14812, no gene assigned. BIOCYC: RXN-14812
- ammonia + H+ <-> ammonium in the CCO-CYTOSOL. RXN-11811, no gene assigned. BIOCYC: RXN-11811
- alpha-D-ribofuranose <-> beta-D-ribofuranose in the CCO-CYTOSOL. RXN-14904, no gene assigned. BIOCYC: RXN-14904
- beta-D-ribofuranose <-> aldehydo-D-ribose in the CCO-CYTOSOL. ribose pyranase, no gene assigned. BIOCYC: RXN0-5305
- aldehydo-D-ribose <-> D-ribofuranose in the CCO-CYTOSOL. RXN-14882, no gene assigned. BIOCYC: RXN-14882
- aldehydo-D-ribose <-> D-ribopyranose in the CCO-CYTOSOL. RXN-14883, no gene assigned. BIOCYC: RXN-14883
- a [protein]-L-proline (omega = 180) <-> a [protein]-L-proline (omega = 0) in the CCO-CYTOSOL. Peptidylproline cis-trans-isomerase (EC 5.2.1.8), encoded by (BP3561) or (BP1236) or (BP1732) or (BP1906). BIOCYC: PEPTIDYLPROLYL-ISOMERASE-RXN
- 1D-myo-inositol 1-monophosphate + H2O -> myo-inositol + phosphate in the CCO-CYTOSOL. myo-Inositol 1-phosphate phosphahydrolase (EC 3.1.3.25), encoded by (BP1975) or (BP2813) or (BP1902). BIOCYC: RXN0-5408
- 1D-myo-inositol 2-monophosphate + H2O -> myo-inositol + phosphate in the CCO-CYTOSOL. RXN-10949 (EC 3.1.3.25), encoded by (BP1975) or (BP2813) or (BP1902). BIOCYC: RXN-7253
- 1D-myo-inositol 5-monophosphate + H2O -> myo-inositol + phosphate in the CCO-CYTOSOL. RXN-10953 (EC 3.1.3.25), encoded by BP1902. BIOCYC: RXN-10953
- 1D-myo-inositol 4-monophosphate + H2O -> myo-inositol + phosphate in the CCO-CYTOSOL. myo-Inositol 4-phosphate phosphahydrolase (EC 3.1.3.25), encoded by BP1902. BIOCYC: RXN-10952
- 1D-myo-inositol 6-monophosphate + H2O -> myo-inositol + phosphate in the CCO-CYTOSOL. RXN-10949 (EC 3.1.3.25), encoded by BP1902. BIOCYC: RXN-10954
- a [protein]-L-tyrosine phosphate + H2O -> a [protein]-L-tyrosine + phosphate in the CCO-CYTOSOL. PPT-phosphatase (EC 3.1.3.48), encoded by BP1797. BIOCYC: PROTEIN-TYROSINE-PHOSPHATASE-RXN
- histidinol + 2 NAD+ + H2O -> L-histidine + 2 NADH + 3 H+ in the CCO-CYTOSOL. L-Histidinol:NAD+ oxidoreductase (EC 1.1.1.23), encoded by BP3768. BIOCYC: RXN-8001
- roseoflavin + ATP -> roseoflavin 5'-phosphate + ADP + H+ in the CCO-CYTOSOL. RXN-18510 (EC 2.7.1.26), encoded by BP1754. BIOCYC: RXN-18510
- roseoflavin 5'-phosphate + ATP + H+ -> roseoflavin adenine dinucleotide + diphosphate in the CCO-CYTOSOL. RXN-18511 (EC 2.7.7.2), encoded by BP1754. BIOCYC: RXN-18511
- 3,4-dihydroxyphenylglycol + NAD+ <-> 3,4-dihydroxyphenylglycolaldehyde + NADH + H+ in the CCO-CYTOSOL. 3,4-Dihydroxyphenylethyleneglycol:NAD+ oxidoreductase (EC 1.1.1.1), encoded by BP3751. BIOCYC: RXN-10911
- 3,4-dihydroxyphenylglycolaldehyde + NAD+ + H2O -> 3,4-dihydroxymandelate + NADH + 2 H+ in the CCO-CYTOSOL. 3,4-Dihydroxymandelaldehyde:NAD+ oxidoreductase (EC 1.2.1.3), encoded by (BP0360) or (BP2157). BIOCYC: RXN-10912
- 5-hydroxytryptophol + NAD+ <-> 5-hydroxyindole acetaldehyde + NADH + H+ in the CCO-CYTOSOL. 5-hydroxyindole acetaldehyde reductase (EC 1.1.1.1), encoded by BP3751. BIOCYC: RXN-10781
- 5-hydroxyindole acetaldehyde + NAD+ + H2O -> 5-hydroxyindole acetate + NADH + 2 H+ in the CCO-CYTOSOL. 5-Hydroxyindoleacetaldehyde:NAD+ oxidoreductase (EC 1.2.1.3), encoded by (BP0360) or (BP2157). BIOCYC: RXN-10780
- 5-hydroxyindole acetaldehyde + L-cysteine <-> 5-hydroxyindole thiazolidine carboxylate + H+ + H2O in the CCO-CYTOSOL. RXN-10779, no gene assigned. BIOCYC: RXN-10779
- glycerophosphoglycerol + H2O -> glycerol + sn-glycerol 3-phosphate + H+ in the CCO-CYTOSOL. Glycerophosphodiester phosphodiesterase (Glycerophosphoglycerol) (EC 3.1.4.46), encoded by BP1731. BIOCYC: RXN-14073
- a cis-vaccenoyl-[acp] + sn-glycerol 3-phosphate -> 1-cis-vaccenoyl-sn-glycerol-3-phosphate + a soluble [acyl-carrier protein] in the CCO-CYTOSOL. RXN-17016 (EC 2.3.1.15), encoded by BP1718. BIOCYC: RXN-17016
- sn-glycerol 3-phosphate + a palmitoyl-[acp] -> 1-palmitoyl-sn-glycerol 3-phosphate + a soluble [acyl-carrier protein] in the CCO-CYTOSOL. RXN-17018 (EC 2.3.1.15), encoded by BP1718. BIOCYC: RXN-17018
- a myristoyl-[acp] + sn-glycerol 3-phosphate -> 1-myristoyl-sn-glycerol 3-phosphate + a soluble [acyl-carrier protein] in the CCO-CYTOSOL. RXN-17017 (EC 2.3.1.15), encoded by BP1718. BIOCYC: RXN-17017
- sn-glycerol 3-phosphate + oleoyl-CoA <-> 1-oleoyl-sn-glycerol 3-phosphate + CoA in the CCO-CYTOSOL. RXNQT-4385 (EC 2.3.1.15), encoded by BP1718. BIOCYC: RXN-15045
- hexadecanedioyl-CoA + sn-glycerol 3-phosphate <-> 1-C16:0-alpha,omega-dicarboxyl-2-lysophosphatidate + CoA in the CCO-CYTOSOL. RXN-13805 (EC 2.3.1.15), encoded by BP1718. BIOCYC: RXN-13805
- 2-methylbutanol + NAD+ <-> 2-methylbutanal + NADH + H+ in the CCO-CYTOSOL. RXN-7694 (EC 1.1.1.1), encoded by BP3751. BIOCYC: RXN-7694
- sn-glycero-3-phosphoethanolamine + H2O -> ethanolamine + sn-glycerol 3-phosphate + H+ in the CCO-CYTOSOL. sn-Glycero-3-phosphoethanolamine glycerophosphohydrolase (EC 3.1.4.2, 3.1.4.46), encoded by BP1731. BIOCYC: RXN-14160
- glycerophosphoserine + H2O -> sn-glycerol 3-phosphate + L-serine + H+ in the CCO-CYTOSOL. Glycerophosphodiester phosphodiesterase (Glycerophosphoserine) (EC 3.1.4.46), encoded by BP1731. BIOCYC: RXN-14136
- a tRNAsec + L-serine + ATP -> an L-seryl-[tRNAsec] + AMP + diphosphate in the CCO-CYTOSOL. RXN0-2161 (EC 6.1.1.11), encoded by BP2470. BIOCYC: RXN0-2161
- (1S,2R)-1-C-(indol-3-yl)glycerol 3-phosphate + L-serine <-> L-tryptophan + D-glyceraldehyde 3-phosphate + H2O in the CCO-CYTOSOL. L-Serine hydro-lyase (adding indoleglycerol-phosphate) (EC 4.2.1.20), encoded by (BP3590) or (BP3589). BIOCYC: TRYPSYN-RXN
- D-glyceraldehyde 3-phosphate + NAD+ + H2O -> 3-phospho-D-glycerate + NADH + 2 H+ in the CCO-CYTOSOL. RXN-3443 (EC 1.2.1.3), encoded by (BP0360) or (BP2157). BIOCYC: RXN-3443
- beta-D-fructose 1,6-bisphosphate + methylglyoxal <-> 6-deoxy-5-ketofructose 1-phosphate + D-glyceraldehyde 3-phosphate in the CCO-CYTOSOL. 6-deoxy-5-ketofructose 1-phosphate synthase (EC 2.2.1.11), encoded by BP1519. BIOCYC: RXN-10053
- L-serine -> ammonium + pyruvate in the CCO-CYTOSOL. 4.3.1.17-RXN, encoded by (BP3420) or (BP1258). BIOCYC: 4.3.1.17-RXN
- propan-1-ol + NAD+ <-> 1-propanal + NADH + H+ in the CCO-CYTOSOL. Propane-1,3-diol:NAD+ 1-oxidoreductase (EC 1.1.1.1), encoded by BP3751. BIOCYC: RXN-13198
- 1-propanal + NAD+ + H2O -> propanoate + NADH + 2 H+ in the CCO-CYTOSOL. ALDHDEHYDROG-RXN-CPD-665/NAD/WATER//PROPIONATE/NADH/PROTON.42. (EC 1.2.1.3), encoded by (BP0360) or (BP2157). BIOCYC: ALDHDEHYDROG-RXN
- phytol + NAD+ <-> phytenal + NADH + H+ in the CCO-CYTOSOL. phytol dehydrogenase (EC 1.1.1.1), encoded by BP3751. BIOCYC: RXN66-478
- phytenal + NAD+ + H2O -> phytenate + NADH + 2 H+ in the CCO-CYTOSOL. RXN66-479 (EC 1.2.1.3), encoded by (BP2157) or (BP0360). BIOCYC: RXN66-479
- phytenate + ATP + CoA -> phytenoyl-CoA + AMP + diphosphate in the CCO-CYTOSOL. phytenoyl-CoA synthetase (EC 6.2.1.3), encoded by (BP3246) or (BP1099) or (BP2811). BIOCYC: RXN66-480
- methionol + NAD+ <-> 3-methylthiopropanal + NADH + H+ in the CCO-CYTOSOL. RXN-7706 (EC 1.1.1.1), encoded by BP3751. BIOCYC: RXN-7706
- a [lipoyl-carrier protein] N6-dihydrolipoyl-L-lysine + NAD+ -> a [lipoyl-carrier protein]-N6-lipoyl-L-lysine + NADH + H+ in the CCO-CYTOSOL. 1.8.1.4-RXN, encoded by (BP0618) or (BP0995) or (BP1126) or (BP1729). BIOCYC: 1.8.1.4-RXN
- indole-3-glycol + NAD+ <-> indole-3-glycol aldehyde + NADH + H+ in the CCO-CYTOSOL. RXN-5424 (EC 1.1.1.1), encoded by BP3751. BIOCYC: RXN-5424
- 3-methylbutanol + NAD+ <-> 3-methylbutanal + NADH + H+ in the CCO-CYTOSOL. 3-Methylbutanol:NAD(P) oxidoreductase (EC 1.1.1.1), encoded by BP3751. BIOCYC: RXN-7693
- 4-tyrosol + NAD+ <-> (4-hydroxyphenyl)acetaldehyde + NADH + H+ in the CCO-CYTOSOL. 4-Hydroxyphenylethanol:NAD+ oxidoreductase (EC 1.1.1.1), encoded by BP3751. BIOCYC: RXN3O-4113
- 3-methoxy-4-hydroxyphenylglycol + NAD+ <-> 3-methoxy-4-hydroxyphenylglycolaldehyde + NADH + H+ in the CCO-CYTOSOL. 3,4-dihydroxyphenylglycol dehydrogenase (EC 1.1.1.1), encoded by BP3751. BIOCYC: RXN-10915
- 3-methoxy-4-hydroxyphenylglycolaldehyde + NAD+ + H2O -> vanillyl mandelate + NADH + 2 H+ in the CCO-CYTOSOL. 3-Methoxy-4-hydroxyphenylglycolaldehyde:NAD+ oxidoreductase (EC 1.2.1.3), encoded by (BP0360) or (BP2157). BIOCYC: RXN-10917
- isobutanol + NAD+ <-> isobutanal + NADH + H+ in the CCO-CYTOSOL. RXN-7657 (EC 1.1.1.1), encoded by BP3751. BIOCYC: RXN-7657
- a secondary alcohol + NAD+ <-> a ketone + NADH + H+ in the CCO-CYTOSOL. RXN-12448 (EC 1.1.1.1), encoded by BP3751. BIOCYC: RXN-12448
- methylsalicylate + H2O -> methanol + salicylate + H+ in the CCO-CYTOSOL. RXNQT-4366 (EC 3.1.1.1), encoded by (BP2966) or (BP3750). BIOCYC: RXNQT-4366
- salicylaldehyde + NAD+ + H2O <-> salicylate + NADH + 2 H+ in the CCO-CYTOSOL. 1.2.1.65-RXN, encoded by (BP2157) or (BP0360). BIOCYC: 1.2.1.65-RXN
- methanol + hydrogen peroxide -> formaldehyde + 2 H2O in the CCO-CYTOSOL. Hydorogen-peroxide:hydrogen-peroxide oxidoreductase (EC 1.11.1.6), encoded by BP3852. BIOCYC: RXN-14189
- methyl (indol-3-yl)acetate + H2O -> methanol + (indol-3-yl)acetate + H+ in the CCO-CYTOSOL. RXN-10711 (EC 3.1.1.1), encoded by (BP2966) or (BP3750). BIOCYC: RXN-10711
- N-acetyl-D-glucosaminyl-N-acetylmuramoyl-L-alanyl-D-glutamyl-6-carboxy-L-lysyl-D-alanine + H2O -> N-acetyl-D-glucosaminyl-N-acetylmuramoyl-L-alanyl-D-glutamyl-6-carboxy-L-lysine + D-alanine in the CCO-CYTOSOL. 3.4.17.13-RXN, encoded by (BP1166) or (BP1701). BIOCYC: 3.4.17.13-RXN
- salicyl-6-hydroxy-2-cyclohexene-on-oyl + H2O -> 6-hydroxy-2-cyclohexen-one-carboxylate + salicyl alcohol + H+ in the CCO-CYTOSOL. RXN-12252 (EC 3.1.1.1), encoded by (BP2966) or (BP3750). BIOCYC: RXN-12252
- all-trans-retinyl palmitate + H2O -> all-trans-retinol + palmitate + H+ in the CCO-CYTOSOL. 3.1.1.64-RXN (EC 3.1.1.1), encoded by (BP3750) or (BP2966). BIOCYC: 3.1.1.64-RXN
- a carboxylic ester + H2O -> a carboxylate + an alcohol + H+ in the CCO-CYTOSOL. CARBOXYLESTERASE-RXN (EC 3.1.1.1), encoded by (BP2966) or (BP3750). BIOCYC: CARBOXYLESTERASE-RXN
- an N-acyl-D-glutamate + H2O <-> a carboxylate + D-glutamate in the CCO-CYTOSOL. 3.5.1.82-RXN, encoded by BP1207. BIOCYC: 3.5.1.82-RXN
- (-)-methyl jasmonate + H2O -> methanol + (-)-jasmonate + H+ in the CCO-CYTOSOL. RXN-10767 (EC 3.1.1.1), encoded by (BP2966) or (BP3750). BIOCYC: RXN-10767
- (+)-7-epi-jasmonate <-> (-)-jasmonate in the CCO-CYTOSOL. RXN-745, no gene assigned. BIOCYC: RXN-745
- 4 a reduced cytochrome c3 [CCO-OUT] + oxygen [CCO-IN] + 8 H+ [CCO-IN] -> 4 an oxidized cytochrome c3 [CCO-OUT] + 2 H2O [CCO-IN] + 4 H+ [CCO-OUT]. RXN-15830-Cytochromes-c3-Reduced/OXYGEN-MOLECULE/PROTON//Cytochromes-c3-Oxidized/PROTON/WATER.84. (EC 1.9.3.1), no gene assigned. BIOCYC: RXN-15830
- 4 a reduced cytochrome c4 [CCO-OUT] + oxygen [CCO-IN] + 8 H+ [CCO-IN] -> 4 an oxidized cytochrome c4 [CCO-OUT] + 2 H2O [CCO-IN] + 4 H+ [CCO-OUT]. RXN-15830-Reduced-cytochromes-C4/OXYGEN-MOLECULE/PROTON//Oxidized-cytochromes-C4/PROTON/WATER.84. (EC 1.9.3.1), no gene assigned. BIOCYC: RXN-15830
- oxygen [CCO-IN] + 4 a reduced CycA1 cytochrome [CCO-OUT] + 8 H+ [CCO-IN] -> 4 an oxidized CycA1 cytochrome [CCO-OUT] + 2 H2O [CCO-IN] + 4 H+ [CCO-OUT]. RXN-15830-Reduced-CycA1-cytochromes/OXYGEN-MOLECULE/PROTON//Oxidized-CycA1-cytochromes/PROTON/WATER.90. (EC 1.9.3.1), no gene assigned. BIOCYC: RXN-15830
- 4 a reduced cytochrome c2 [CCO-OUT] + oxygen [CCO-IN] + 8 H+ [CCO-IN] -> 4 an oxidized cytochrome c2 [CCO-OUT] + 2 H2O [CCO-IN] + 4 H+ [CCO-OUT]. RXN-15830-Reduced-cytochromes-c2/OXYGEN-MOLECULE/PROTON//Oxidized-cytochromes-c2/PROTON/WATER.84. (EC 1.9.3.1), no gene assigned. BIOCYC: RXN-15830
- 4 a reduced cytochrome c554 [CCO-OUT] + oxygen [CCO-IN] + 8 H+ [CCO-IN] -> 4 an oxidized cytochrome c554 [CCO-OUT] + 2 H2O [CCO-IN] + 4 H+ [CCO-OUT]. RXN-15830-Cytochromes-C554-Red/OXYGEN-MOLECULE/PROTON//Cytochromes-C554-Ox/PROTON/WATER.78. (EC 1.9.3.1), no gene assigned. BIOCYC: RXN-15830
- 4 a reduced cytochrome c-553 [CCO-OUT] + oxygen [CCO-IN] + 8 H+ [CCO-IN] -> 4 an oxidized cytochrome c-553 [CCO-OUT] + 2 H2O [CCO-IN] + 4 H+ [CCO-OUT]. RXN-15830-Reduced-cytochromes-c553/OXYGEN-MOLECULE/PROTON//Oxidized-cytochromes-c553/PROTON/WATER.88. (EC 1.9.3.1), no gene assigned. BIOCYC: RXN-15830
- 4 a reduced cytochrome c552 [CCO-OUT] + oxygen [CCO-IN] + 8 H+ [CCO-IN] -> 4 an oxidized cytochrome c552 [CCO-OUT] + 2 H2O [CCO-IN] + 4 H+ [CCO-OUT]. RXN-15830-Cytochromes-C552-Red/OXYGEN-MOLECULE/PROTON//Cytochromes-C552-Ox/PROTON/WATER.78. (EC 1.9.3.1), no gene assigned. BIOCYC: RXN-15830
- 4 a reduced cytochrome cL [CCO-OUT] + oxygen [CCO-IN] + 8 H+ [CCO-IN] -> 4 an oxidized cytochrome cL [CCO-OUT] + 2 H2O [CCO-IN] + 4 H+ [CCO-OUT]. RXN-15830-Cytochromes-CL-Red/OXYGEN-MOLECULE/PROTON//Cytochromes-CL-Ox/PROTON/WATER.74. (EC 1.9.3.1), no gene assigned. BIOCYC: RXN-15830
- 2,2-dichloroacetate + H2O -> 2 chloride + glyoxylate + 2 H+ in the CCO-CYTOSOL. RXN-19609, encoded by (BP3659) or (BP0075) or (BP0519) or (BP1006) or (BP1238) or (BP1270) or (BP1300) or (BP1664). BIOCYC: RXN-19609
- UDP-N-acetyl-alpha-D-muramoyl-L-alanyl-gamma-D-glutamyl-L-lysine + D-alanyl-D-alanine + ATP -> UDP-N-acetyl-alpha-D-muramoyl-L-alanyl-gamma-D-glutamyl-L-lysyl-D-alanyl-D-alanine + ADP + phosphate + H+ in the CCO-CYTOSOL. 6.3.2.10-RXN, encoded by BP3027. BIOCYC: 6.3.2.10-RXN
- UDP-N-acetyl-alpha-D-muramoyl-L-alanyl-gamma-D-glutamyl-L-lysyl-D-alanyl-D-alanine + di-trans,octa-cis-undecaprenyl phosphate <-> undecaprenyl-diphospho-N-acetylmuramoyl-L-alanyl-gamma-D-glutamyl-L-lysyl- D-alanyl-D-alanine + UMP in the CCO-CYTOSOL. MraY transferase (EC 2.7.8.13), encoded by BP3026. BIOCYC: RXN-8975
- undecaprenyl-diphospho-N-acetylmuramoyl-L-alanyl-gamma-D-glutamyl-L-lysyl- D-alanyl-D-alanine + UDP-N-acetyl-alpha-D-glucosamine <-> ditrans,octacis-undecaprenyldiphospho-N-acetyl-(N-acetyl-beta-D-glucosaminyl)muramoyl-L-alanyl-gamma-D-glutamyl-L-lysyl-D-alanyl-D-alanine + UDP + H+ in the CCO-CYTOSOL. MurG transferase (EC 2.4.1.227), encoded by BP3023. BIOCYC: RXN-8976
- ditrans,octacis-undecaprenyldiphospho-N-acetyl-(N-acetyl-beta-D-glucosaminyl)muramoyl-L-alanyl-gamma-D-glutamyl-L-lysyl-D-alanyl-D-alanine + H2O -> L-alanyl-gamma-D-glutamyl-L-lysyl-D-alanyl-D-alanine + ditrans,octacis-undecaprenyldiphospho-N-acetyl-(N-acetylglucosaminyl)muramate in the CCO-CYTOSOL. 3.4.24.32-RXN-CPD-7695/WATER//CPD-15797/CPD-15384.36. (EC 3.5.1.28), encoded by BP0246. BIOCYC: 3.4.24.32-RXN
- orotidine 5'-phosphate + H+ <-> UMP + CO2 in the CCO-CYTOSOL. Orotidine-5'-phosphate carboxy-lyase (EC 4.1.1.23), encoded by BP3490. BIOCYC: OROTPDECARB-RXN
- UDP-N-acetyl-alpha-D-muramoyl-L-alanyl-gamma-D-glutamyl-L-lysyl-D-alanine + di-trans,octa-cis-undecaprenyl phosphate <-> undecaprenyl-diphospho-N-acetylmuramoyl-L-alanyl-gamma-D-glutamyl-L-lysyl- D-alanine + UMP in the CCO-CYTOSOL. RXN-11347 (EC 2.7.8.13), encoded by BP3026. BIOCYC: RXN-11347
- undecaprenyl-diphospho-N-acetylmuramoyl-L-alanyl-gamma-D-glutamyl-L-lysyl- D-alanine + UDP-N-acetyl-alpha-D-glucosamine <-> ditrans,octacis-undecaprenyldiphospho-N-acetyl-(N-acetylglucosaminyl)muramoyl-L-alanyl-gamma-D-glutamyl-L-lysyl-D-alanine + UDP + H+ in the CCO-CYTOSOL. RXN-11346 (EC 2.4.1.227), encoded by BP3023. BIOCYC: RXN-11346
- (S)-lactaldehyde + NAD+ + H2O <-> (S)-lactate + NADH + 2 H+ in the CCO-CYTOSOL. (S)-lactaldehyde:NAD+ oxidoreductase (EC 1.2.1.22), encoded by (BP2157) or (BP0360). BIOCYC: LACTALDDEHYDROG-RXN
- a guanine46 in tRNA + S-adenosyl-L-methionine -> an N7-methylguanine46 in tRNA + S-adenosyl-L-homocysteine in the CCO-CYTOSOL. 7-methylguanine transfer ribonucleate methylase (EC 2.1.1.33), encoded by BP3692. BIOCYC: TRNA-GUANINE-N7--METHYLTRANSFERASE-RXN
- UDP-N-acetyl-alpha-D-muramate + L-alanyl-gamma-D-glutamyl-meso-diaminopimelate + ATP -> UDP-N-acetyl-alpha-D-muramoyl-L-alanyl-gamma-D-glutamyl-meso-2,6-diaminopimelate + ADP + phosphate + H+ in the CCO-CYTOSOL. RXN0-2361 (EC 6.3.2.45), encoded by BP3000. BIOCYC: RXN0-2361
- quinoxaline-2-carboxyl adenylate + an aryl-carrier protein -> a quinoxaline-2-carboxyl-[aryl-carrier protein] + AMP + H+ in the CCO-CYTOSOL. RXN-17155 (EC 2.3.1.-), encoded by (BP2440) or (BP2991). BIOCYC: RXN-17155
- DL-allothreonine -> glycine + acetaldehyde in the CCO-CYTOSOL. RXN0-5234 (EC 4.1.2.-), encoded by BP2952. BIOCYC: RXN0-5234
- an aryl sulfate + H2O -> a phenol + sulfate + H+ in the CCO-CYTOSOL. 4-methylumbelliferyl sulfatase (EC 3.1.6.1), encoded by (BP3136) or (BP1635). BIOCYC: ARYLSULFAT-RXN
- (11Z)-(S)-3-hydroxyhexadec-11-enoyl-CoA + NAD+ <-> (11Z)-3-oxo-hexadecenoyl-CoA + NADH + H+ in the CCO-CYTOSOL. RXN-16559 (EC 1.1.1.211), encoded by BP1917. BIOCYC: RXN-16559
- (11Z)-3-oxo-hexadecenoyl-CoA + CoA -> (9Z)-tetradecenoyl-CoA + acetyl-CoA in the CCO-CYTOSOL. RXN-16561 (EC 2.3.1.155), encoded by BP2759. BIOCYC: RXN-16561
- GTP + H2O -> GDP + phosphate + H+ in the CCO-CYTOSOL. GTP phosphohydrolase (vesicle-releasing) (EC 3.6.1.15, 3.6.5.1, 3.6.5.2, 3.6.5.3, 3.6.5.4, 3.6.5.5, 3.6.5.6), encoded by (BP0747) or (BP2192) or (BP2195) or (BP0007) or (BP3611). BIOCYC: RXN0-5462
- a [protein]-L-beta-isoaspartate + S-adenosyl-L-methionine -> a protein L-beta-isoaspartate alpha-methyl ester + S-adenosyl-L-homocysteine in the CCO-CYTOSOL. 2.1.1.77-RXN, encoded by (BP1720) or (BP3599). BIOCYC: 2.1.1.77-RXN
- a (2R)-2-hydroxy even numbered straight chain 2,3,4-saturated fatty acid + ATP + CoA -> a (R)-2-hydroxy even numbered straight chain 2,3,4-saturated fatty acyl CoA + AMP + diphosphate in the CCO-CYTOSOL. straight chain (R)-2-hydroxy fatty acyl-CoA ligase (EC 6.2.1.-), encoded by (BP2811) or (BP1099) or (BP3246). BIOCYC: RXN66-474
- (+)-7-epi-jasmonoyl-CoA + H2O -> (+)-7-epi-jasmonate + CoA + H+ in the CCO-CYTOSOL. RXN-10708 (EC 3.1.2.20), encoded by (BP1733) or (BP2807). BIOCYC: RXN-10708
- beta-D-fructofuranose 1-phosphate <-> D-glyceraldehyde + glycerone phosphate in the CCO-CYTOSOL. D-Fructose 1-phosphate D-glyceraldehyde-3-phosphate-lyase (EC 4.1.2.13), encoded by BP1519. BIOCYC: RXN-8631
- glycerone phosphate + NADH + H+ -> sn-glycerol 3-phosphate + NAD+ in the CCO-CYTOSOL. 1.1.1.8-RXN, encoded by BP0603. BIOCYC: 1.1.1.8-RXN
- D-glyceraldehyde + NAD+ + H2O -> D-glycerate + NADH + 2 H+ in the CCO-CYTOSOL. ALDHDEHYDROG-RXN-GLYCERALD/NAD/WATER//GLYCERATE/NADH/PROTON.43. (EC 1.2.1.3), encoded by (BP0360) or (BP2157). BIOCYC: ALDHDEHYDROG-RXN
- D-glycerate + ATP -> 3-phospho-D-glycerate + ADP + H+ in the CCO-CYTOSOL. ATP:(R)-glycerate 3-phosphotransferase (EC 2.7.1.31), encoded by BP3332. BIOCYC: GLY3KIN-RXN
- D-firefly luciferyl-CoA + H2O -> D-firefly luciferin + CoA + H+ in the CCO-CYTOSOL. RXN-18840 (EC 3.1.2.20), encoded by (BP1733) or (BP2807). BIOCYC: RXN-18840
- dihomo gamma-linolenoyl-CoA + H2O -> di-homo-gamma-linolenate + CoA + H+ in the CCO-CYTOSOL. rxn11717 (EC 3.1.2.2), encoded by (BP1733) or (BP2807). BIOCYC: RXN-13435
- an [HPr]-L-histidine + phosphoenolpyruvate -> an [HPr protein]-Npi-phospho-L-histidine + pyruvate in the CCO-CYTOSOL. 2.7.3.9-RXN, encoded by BP1502. BIOCYC: 2.7.3.9-RXN
- an acyl-CoA + H2O -> a carboxylate + CoA + H+ in the CCO-CYTOSOL. ACYL-COA-HYDROLASE-RXN (EC 3.1.2.20), encoded by (BP1733) or (BP2807). BIOCYC: ACYL-COA-HYDROLASE-RXN
- a uridine38-40 in tRNA <-> a pseudouridine38-40 in tRNA in the CCO-CYTOSOL. PSUI (EC 5.4.99.12), encoded by (BP1249) or (BP1486). BIOCYC: TRNA-PSEUDOURIDINE-SYNTHASE-I-RXN
- 3-oxo-palmitoyl-CoA + CoA -> acetyl-CoA + myristoyl-CoA in the CCO-CYTOSOL. 2.3.1.155-RXN, encoded by BP2759. BIOCYC: 2.3.1.155-RXN
- 3-ethylmalate + NAD+ <-> 3-ethyl-2-oxosuccinate + NADH + H+ in the CCO-CYTOSOL. RXN-18210, encoded by BP1483. BIOCYC: RXN-18210
- 3-ethyl-2-oxosuccinate + H+ -> 2-oxovalerate + CO2 in the CCO-CYTOSOL. RXN-18211, no gene assigned. BIOCYC: RXN-18211
- 3-ethylmalate + NAD+ -> 2-oxovalerate + NADH + CO2 in the CCO-CYTOSOL. RXN-14986 (EC 1.1.1.85), encoded by BP1483. BIOCYC: RXN-14986
- 3-[(7'-methylthio)heptyl]malate + NAD+ <-> 3-isopropyl-10-(methylthio)-2-oxodecanoate + NADH + H+ in the CCO-CYTOSOL. RXN-18200, encoded by BP1483. BIOCYC: RXN-18200
- 3-isopropyl-10-(methylthio)-2-oxodecanoate + H+ -> 10-(methylthio)-2-oxodecanoate + CO2 in the CCO-CYTOSOL. RXN-18201, no gene assigned. BIOCYC: RXN-18201
- 3-[(7'-methylthio)heptyl]malate + NAD+ -> 10-(methylthio)-2-oxodecanoate + NADH + CO2 in the CCO-CYTOSOL. 3-(7'-methylthio)heptylmalate oxidoreductase (decarboxylating) (EC 1.1.1.85), encoded by BP1483. BIOCYC: RXNQT-4178
- a [DNA ligase]-L-lysine + NAD+ -> a [DNA ligase]-N6-(5'-adenylyl)-L-lysine + beta-nicotinamide D-ribonucleotide + 2 H+ in the CCO-CYTOSOL. RXN-17920, encoded by BP3560. BIOCYC: RXN-17920
- beta-nicotinamide D-ribonucleotide + H2O -> 1-(beta-D ribofuranosyl)nicotinamide + phosphate in the CCO-CYTOSOL. Nicotinamide ribonucleotide phosphohydrolase (EC 3.1.3.5), encoded by (BP1719) or (BP0294). BIOCYC: RXN-5841
- 3-[(6'-methylthio)hexyl]malate + NAD+ <-> 3-isopropyl-9-(methylthio)-2-oxononanoate + NADH + H+ in the CCO-CYTOSOL. RXN-18202, encoded by BP1483. BIOCYC: RXN-18202
- 3-isopropyl-9-(methylthio)-2-oxononanoate + H+ -> 9-(methylthio)-2-oxononanoate + CO2 in the CCO-CYTOSOL. RXN-18203, no gene assigned. BIOCYC: RXN-18203
- 3-[(6'-methylthio)hexyl]malate + NAD+ -> 9-(methylthio)-2-oxononanoate + NADH + CO2 in the CCO-CYTOSOL. 3-(6'-methylthio)hexylmalate oxidoreductase (decarboxylating) (EC 1.1.1.85), encoded by BP1483. BIOCYC: RXNQT-4174
- 3-[(5'-methylthio)pentyl]malate + NAD+ <-> 3-isopropyl-8-(methylthio)-2-oxooctanoate + NADH + H+ in the CCO-CYTOSOL. RXN-18204, encoded by BP1483. BIOCYC: RXN-18204
- 3-isopropyl-8-(methylthio)-2-oxooctanoate + H+ -> 8-(methylthio)-2-oxooctanoate + CO2 in the CCO-CYTOSOL. RXN-18205, no gene assigned. BIOCYC: RXN-18205
- a 1,2-diacyl-sn-glycerol + ATP -> a 1,2-diacyl-sn-glycerol 3-phosphate + ADP + H+ in the CCO-CYTOSOL. 1,2-diacylglycerol kinase (ambiguous) (EC 2.7.1.107), encoded by BP3492. BIOCYC: DIACYLGLYKIN-RXN
- 3-[(5'-methylthio)pentyl]malate + NAD+ -> 8-(methylthio)-2-oxooctanoate + NADH + CO2 in the CCO-CYTOSOL. 3-(5'-methylthio)pentylmalate oxidoreductase (decarboxylating) (EC 1.1.1.85), encoded by BP1483. BIOCYC: RXNQT-4171
- 3-[(4'-methylthio)butyl]malate + NAD+ <-> 3-isopropyl-7-(methylthio)-2-oxoheptanoate + NADH + H+ in the CCO-CYTOSOL. RXN-18206, encoded by BP1483. BIOCYC: RXN-18206
- 3-isopropyl-7-(methylthio)-2-oxoheptanoate + H+ -> 7-(methylthio)-2-oxoheptanoate + CO2 in the CCO-CYTOSOL. RXN-18207, no gene assigned. BIOCYC: RXN-18207
- 3-[(4'-methylthio)butyl]malate + NAD+ -> 7-(methylthio)-2-oxoheptanoate + NADH + CO2 in the CCO-CYTOSOL. 3-(4'-methylthio)butylmalate oxidoreductase (decarboxylating) (EC 1.1.1.85), encoded by BP1483. BIOCYC: RXNQT-4168
- 3-[(3'-methylthio)propyl]malate + NAD+ <-> 3-isopropyl-6-(methylthio)-2-oxohexanoate + NADH + H+ in the CCO-CYTOSOL. RXN-18208, encoded by BP1483. BIOCYC: RXN-18208
- 3-isopropyl-6-(methylthio)-2-oxohexanoate + H+ -> 6-(methylthio)-2-oxohexanoate + CO2 in the CCO-CYTOSOL. RXN-18209, no gene assigned. BIOCYC: RXN-18209
- 3-[(3'-methylthio)propyl]malate + NAD+ -> 6-(methylthio)-2-oxohexanoate + NADH + CO2 in the CCO-CYTOSOL. 3-(3'-methylthio)propylmalate oxidoreductase (decarboxylating) (EC 1.1.1.85), encoded by BP1483. BIOCYC: RXNQT-4165
- 3-oxo-(5Z)-tetradecenoyl-CoA + CoA -> (3Z)-dodec-3-enoyl-CoA + acetyl-CoA in the CCO-CYTOSOL. RXN-14394 (EC 2.3.1.16), encoded by BP2759. BIOCYC: RXN-14394
- (2R,3S)-3-isopropylmalate + NAD+ -> NADH + 4-methyl-2-oxopentanoate + CO2 in the CCO-CYTOSOL. 3-isopropylmalate dehydrogenase (EC 1.1.1.85), encoded by BP1483. BIOCYC: RXN-13158
- (2R,3S)-3-isopropylmalate <-> (2S)-2-isopropylmalate in the CCO-CYTOSOL. 3-isopropylmalate dehydratase (EC 4.2.1.33), encoded by (BP1482) or (BP1481) or (BP1356). BIOCYC: RXN-13163
- (9Z,12Z,15Z,18Z)-3-oxotetracosatetraenoyl-CoA + NADPH + H+ -> (3R,9Z,12Z,15Z,18Z)-3-hydroxytetracosatetraenoyl-CoA + NADP+ in the CCO-CYTOSOL. RXN-17109 (EC 1.1.1.330), encoded by (BP0772) or (BP1150). BIOCYC: RXN-17109
- an N-terminal L-glutamyl-[protein] + an L-arginyl-[tRNAArg] -> an N-terminal L-arginiyl-L-glutamyl-[protein] + a tRNAArg + H+ in the CCO-CYTOSOL. RXN-17888 (EC 2.3.2.8), encoded by BP3443. BIOCYC: RXN-17888
- an N-terminal L-aspartyl-[protein] + an L-arginyl-[tRNAArg] <-> an N-terminal L-arginiyl-L-aspartyl-[protein] + a tRNAArg + H+ in the CCO-CYTOSOL. RXN-17889 (EC 2.3.2.8), encoded by BP3443. BIOCYC: RXN-17889
- (3R,7Z,10Z,13Z,16Z)-3-hydroxydocosatetraenoyl-CoA + NADP+ <-> (7Z,10Z,13Z,16Z)-3-oxodocosatetraenoyl-CoA + NADPH + H+ in the CCO-CYTOSOL. RXN-16112 (EC 1.1.1.330), encoded by (BP0772) or (BP1150). BIOCYC: RXN-16112
- a protein + an L-arginyl-[tRNAArg] -> an N-terminal arginyl-[protein] + a tRNAArg in the CCO-CYTOSOL. L-arginyl-tRNA:protein arginyltransferase (EC 2.3.2.8), encoded by BP3443. BIOCYC: ARGINYLTRANSFERASE-RXN
- (S)-1-pyrroline-5-carboxylate + NAD+ + 2 H2O -> NADH + L-glutamate + H+ in the CCO-CYTOSOL. L-1-Pyrroline-5-carboxylate:NAD+ oxidoreductase, encoded by (BP0429) or (BP2749). BIOCYC: PYRROLINECARBDEHYDROG-RXN
- L-threonine -> 2-oxobutanoate + ammonium in the CCO-CYTOSOL. L-threonine ammonia-lyase (EC 4.3.1.19), encoded by (BP1258) or (BP0139) or (BP0798) or (BP3420). BIOCYC: THREDEHYD-RXN
- (9Z,12Z,15Z,18Z,21Z)-3-oxotetracosapentaenoyl-CoA + NADPH + H+ -> (3R,9Z,12Z,15Z,18Z,21Z)-3-hydroxytetracosapentaenoyl-CoA + NADP+ in the CCO-CYTOSOL. RXN-16129 (EC 1.1.1.330), encoded by (BP0772) or (BP1150). BIOCYC: RXN-16129
- 2-C-methyl-D-erythritol 4-phosphate + NADP+ <-> 1-deoxy-D-xylulose 5-phosphate + NADPH + H+ in the CCO-CYTOSOL. 1-Deoxy-D-xylulose-5-phosphate isomeroreductase (EC 1.1.1.267), encoded by BP1425. BIOCYC: DXPREDISOM-RXN
- dADP + phosphoenolpyruvate + H+ -> dATP + pyruvate in the CCO-CYTOSOL. RXN-14192 (EC 2.7.1.40), encoded by BP3333. BIOCYC: RXN-14192
- a 2,3,4-saturated 1,2-diacyl-sn-glycerol 3-phosphate + CTP + H+ -> a CDP-2,3,4-saturated-diacylglycerol + diphosphate in the CCO-CYTOSOL. phosphatidate cytidylyltransferase (EC 2.7.7.41), encoded by BP1424. BIOCYC: RXN0-5515
- GDP + phosphoenolpyruvate + H+ -> GTP + pyruvate in the CCO-CYTOSOL. RXN-14117 (EC 2.7.1.40), encoded by BP3333. BIOCYC: RXN-14117
- dGDP + phosphoenolpyruvate + H+ -> dGTP + pyruvate in the CCO-CYTOSOL. RXN-14207 (EC 2.7.1.40), encoded by BP3333. BIOCYC: RXN-14207
- 2 hydroxyl radical + dGTP -> 8-oxo-dGTP + H2O in the CCO-CYTOSOL. RXN-11410, no gene assigned. BIOCYC: RXN-11410
- a peptide with an N-terminal L-methionine + H2O -> a peptide + L-methionine + H+ in the CCO-CYTOSOL. 3.4.11.18-RXN, encoded by BP1418. BIOCYC: 3.4.11.18-RXN
- an N-terminal-L-methionyl-L-seryl-[protein] + H2O -> an N-terminal L-seryl-[protein] + L-methionine in the CCO-CYTOSOL. RXN-17876 (EC 3.4.11.18), encoded by BP1418. BIOCYC: RXN-17876
- an N-terminal-L-methionyl-L-alanyl-[protein] + H2O -> an N-terminal L-alanyl-[protein] + L-methionine in the CCO-CYTOSOL. RXN-17873 (EC 3.4.11.18), encoded by BP1418. BIOCYC: RXN-17873
- an N-terminal-L-methionyl-L-valyl-[protein] + H2O -> an N-terminal L-valyl-[protein] + L-methionine in the CCO-CYTOSOL. RXN-17878 (EC 3.4.11.18), encoded by BP1418. BIOCYC: RXN-17878
- a 10-formyltetrahydrofolate-4a-carbinolamine <-> an N10-formyldihydrofolate + H2O in the CCO-CYTOSOL. RXN-13908 (EC 4.2.1.96), encoded by BP3325. BIOCYC: RXN-13908
- an N-terminal-L-methionyl-L-threonyl-[protein] + H2O -> an N-terminal L-threonyl-[protein] + L-methionine in the CCO-CYTOSOL. RXN-17877 (EC 3.4.11.18), encoded by BP1418. BIOCYC: RXN-17877
- (R)-NADPHX -> (S)-NADPHX in the CCO-CYTOSOL. (6R)-6beta-hydroxy-1,4,5,6-tetrahydronicotinamide-adenine-dinucleotide-phosphate 6-epimerase (EC 5.1.99.6), encoded by BP2686. BIOCYC: RXN-13142
- an N-terminal-L-methionyl-L-cysteinyl-[protein] + H2O -> an N-terminal L-cysteinyl-[protein] + L-methionine in the CCO-CYTOSOL. RXN-17874 (EC 3.4.11.18), encoded by BP1418. BIOCYC: RXN-17874
- an N-terminal L-cysteinyl-[protein] + hydrogen peroxide -> an N-terminal 3-sulfeno-L-alanyl-[protein] + H2O in the CCO-CYTOSOL. RXN-17881, no gene assigned. BIOCYC: RXN-17881
- an N-terminal 3-sulfeno-L-alanyl-[protein] + hydrogen peroxide -> an N-terminal 3-sulfino-L-alanyl-[protein] + H2O in the CCO-CYTOSOL. RXN-17882, no gene assigned. BIOCYC: RXN-17882
- an N-terminal 3-sulfino-L-alanyl-[protein] + hydrogen peroxide -> an N-terminal 3-sulfo-L-alanyl-[protein] + H+ + H2O in the CCO-CYTOSOL. RXN-17883, no gene assigned. BIOCYC: RXN-17883
- an N-terminal 3-sulfo-L-alanyl-[protein] + an L-arginyl-[tRNAArg] -> an N-terminal L-arginiyl-3-sulfo-L-alanyl-[protein] + a tRNAArg + H+ in the CCO-CYTOSOL. RXN-17891 (EC 2.3.2.8), encoded by BP3443. BIOCYC: RXN-17891
- an N-terminal 3-sulfino-L-alanyl-[protein] + an L-arginyl-[tRNAArg] -> an N-terminal L-arginiyl-3-sulfino-L-alanyl-[protein] + a tRNAArg + H+ in the CCO-CYTOSOL. RXN-17890 (EC 2.3.2.8), encoded by BP3443. BIOCYC: RXN-17890
- an N-terminal-L-methionyl-glycyl-[protein] + H2O -> an N-terminal glycyl-[protein] + L-methionine in the CCO-CYTOSOL. RXN-17875 (EC 3.4.11.18), encoded by BP1418. BIOCYC: RXN-17875
- (2E,6Z,9Z,12Z,15Z,18Z,21Z)-tetracosaheptaenoyl-CoA + H2O -> (3S,6Z,9Z,12Z,15Z,18Z,21Z)-3-hydroxytetracosahexaenoyl-CoA in the CCO-CYTOSOL. RXN-16135 (EC 4.2.1.17), encoded by (BP3304) or (BP3277) or (BP3198) or (BP2677) or (BP2550) or (BP1808) or (BP1782) or (BP1702) or (BP0669) or (BP0635) or (BP0417) or (BP0309) or (BP0145) or (BP0029). BIOCYC: RXN-16135